ecModel_batch (SysBioChalmers/EnzymeConstrained_humanModels): Fatty acid activation (endoplasmic reticular) (part 1 of 4)
Organism: Homo sapiens
658 reactions and 7 genes.

reaction | equation | compartment | EC | gene rule | PMID
(arm) | ATP + CoA + oleate -> pmet_HMR_2959 | endoplasmic reticulum | - | ACSL4 or ACSL3 or SLC27A2 or ACSL1 or ACSL5 | -
(No1) | 0.0095785 prot_O60488 [extracellular] + pmet_HMR_2959 [endoplasmic reticulum] -> AMP [endoplasmic reticulum] + oleoyl-CoA [endoplasmic reticulum] + PPi [endoplasmic reticulum] | several | - | ACSL4 | -
(No2) | 0.0095785 prot_O95573 [extracellular] + pmet_HMR_2959 [endoplasmic reticulum] -> AMP [endoplasmic reticulum] + oleoyl-CoA [endoplasmic reticulum] + PPi [endoplasmic reticulum] | several | - | ACSL3 | -
(No3) | 0.0095785 prot_O14975 [extracellular] + pmet_HMR_2959 [endoplasmic reticulum] -> AMP [endoplasmic reticulum] + oleoyl-CoA [endoplasmic reticulum] + PPi [endoplasmic reticulum] | several | - | SLC27A2 | -
(No4) | 0.0095785 prot_P33121 [extracellular] + pmet_HMR_2959 [endoplasmic reticulum] -> AMP [endoplasmic reticulum] + oleoyl-CoA [endoplasmic reticulum] + PPi [endoplasmic reticulum] | several | - | ACSL1 | -
(No5) | 0.0095785 prot_Q9ULC5 [extracellular] + pmet_HMR_2959 [endoplasmic reticulum] -> AMP [endoplasmic reticulum] + oleoyl-CoA [endoplasmic reticulum] + PPi [endoplasmic reticulum] | several | - | ACSL5 | -
(arm) | AMP + lauroyl-CoA + PPi -> pmet_HMR_2942 | endoplasmic reticulum | - | ACSL4 or ACSL3 or SLC27A2 or ACSL1 or ACSL5 | -
(No1) | 0.00023148 prot_O60488 [extracellular] + pmet_HMR_2942 [endoplasmic reticulum] -> ATP [endoplasmic reticulum] + CoA [endoplasmic reticulum] + lauric acid [endoplasmic reticulum] | several | - | ACSL4 | -
(reversible) (arm) | ATP + CoA + lauric acid -> pmet_HMR_2942_REV | endoplasmic reticulum | - | ACSL4 or ACSL3 or SLC27A2 or ACSL1 or ACSL5 | -
(reversible) (No1) | 0.0095785 prot_O60488 [extracellular] + pmet_HMR_2942_REV [endoplasmic reticulum] -> AMP [endoplasmic reticulum] + lauroyl-CoA [endoplasmic reticulum] + PPi [endoplasmic reticulum] | several | - | ACSL4 | -
(reversible) (No2) | 0.0095785 prot_O95573 [extracellular] + pmet_HMR_2942_REV [endoplasmic reticulum] -> AMP [endoplasmic reticulum] + lauroyl-CoA [endoplasmic reticulum] + PPi [endoplasmic reticulum] | several | - | ACSL3 | -
(reversible) (No3) | 0.0095785 prot_O14975 [extracellular] + pmet_HMR_2942_REV [endoplasmic reticulum] -> AMP [endoplasmic reticulum] + lauroyl-CoA [endoplasmic reticulum] + PPi [endoplasmic reticulum] | several | - | SLC27A2 | -
(reversible) (No4) | 0.0095785 prot_P33121 [extracellular] + pmet_HMR_2942_REV [endoplasmic reticulum] -> AMP [endoplasmic reticulum] + lauroyl-CoA [endoplasmic reticulum] + PPi [endoplasmic reticulum] | several | - | ACSL1 | -
(reversible) (No5) | 0.0095785 prot_Q9ULC5 [extracellular] + pmet_HMR_2942_REV [endoplasmic reticulum] -> AMP [endoplasmic reticulum] + lauroyl-CoA [endoplasmic reticulum] + PPi [endoplasmic reticulum] | several | - | ACSL5 | -
(No2) | 0.00023148 prot_O95573 [extracellular] + pmet_HMR_2942 [endoplasmic reticulum] -> ATP [endoplasmic reticulum] + CoA [endoplasmic reticulum] + lauric acid [endoplasmic reticulum] | several | - | ACSL3 | -
(No3) | 0.00023148 prot_O14975 [extracellular] + pmet_HMR_2942 [endoplasmic reticulum] -> ATP [endoplasmic reticulum] + CoA [endoplasmic reticulum] + lauric acid [endoplasmic reticulum] | several | - | SLC27A2 | -
(No4) | 0.00023148 prot_P33121 [extracellular] + pmet_HMR_2942 [endoplasmic reticulum] -> ATP [endoplasmic reticulum] + CoA [endoplasmic reticulum] + lauric acid [endoplasmic reticulum] | several | - | ACSL1 | -
(No5) | 0.00023148 prot_Q9ULC5 [extracellular] + pmet_HMR_2942 [endoplasmic reticulum] -> ATP [endoplasmic reticulum] + CoA [endoplasmic reticulum] + lauric acid [endoplasmic reticulum] | several | - | ACSL5 | -
(arm) | AMP + PPi + tridecanoyl-CoA -> pmet_HMR_2943 | endoplasmic reticulum | - | ACSL4 or ACSL3 or SLC27A2 or ACSL1 or ACSL5 | -
(No1) | 0.00023148 prot_O60488 [extracellular] + pmet_HMR_2943 [endoplasmic reticulum] -> ATP [endoplasmic reticulum] + CoA [endoplasmic reticulum] + tridecylic acid [endoplasmic reticulum] | several | - | ACSL4 | -
(reversible) (arm) | ATP + CoA + tridecylic acid -> pmet_HMR_2943_REV | endoplasmic reticulum | - | ACSL4 or ACSL3 or SLC27A2 or ACSL1 or ACSL5 | -
(reversible) (No1) | 0.0095785 prot_O60488 [extracellular] + pmet_HMR_2943_REV [endoplasmic reticulum] -> AMP [endoplasmic reticulum] + PPi [endoplasmic reticulum] + tridecanoyl-CoA [endoplasmic reticulum] | several | - | ACSL4 | -
(reversible) (No2) | 0.0095785 prot_O95573 [extracellular] + pmet_HMR_2943_REV [endoplasmic reticulum] -> AMP [endoplasmic reticulum] + PPi [endoplasmic reticulum] + tridecanoyl-CoA [endoplasmic reticulum] | several | - | ACSL3 | -
(reversible) (No3) | 0.0095785 prot_O14975 [extracellular] + pmet_HMR_2943_REV [endoplasmic reticulum] -> AMP [endoplasmic reticulum] + PPi [endoplasmic reticulum] + tridecanoyl-CoA [endoplasmic reticulum] | several | - | SLC27A2 | -
(reversible) (No4) | 0.0095785 prot_P33121 [extracellular] + pmet_HMR_2943_REV [endoplasmic reticulum] -> AMP [endoplasmic reticulum] + PPi [endoplasmic reticulum] + tridecanoyl-CoA [endoplasmic reticulum] | several | - | ACSL1 | -
(reversible) (No5) | 0.0095785 prot_Q9ULC5 [extracellular] + pmet_HMR_2943_REV [endoplasmic reticulum] -> AMP [endoplasmic reticulum] + PPi [endoplasmic reticulum] + tridecanoyl-CoA [endoplasmic reticulum] | several | - | ACSL5 | -
(No2) | 0.00023148 prot_O95573 [extracellular] + pmet_HMR_2943 [endoplasmic reticulum] -> ATP [endoplasmic reticulum] + CoA [endoplasmic reticulum] + tridecylic acid [endoplasmic reticulum] | several | - | ACSL3 | -
(No3) | 0.00023148 prot_O14975 [extracellular] + pmet_HMR_2943 [endoplasmic reticulum] -> ATP [endoplasmic reticulum] + CoA [endoplasmic reticulum] + tridecylic acid [endoplasmic reticulum] | several | - | SLC27A2 | -
(No4) | 0.00023148 prot_P33121 [extracellular] + pmet_HMR_2943 [endoplasmic reticulum] -> ATP [endoplasmic reticulum] + CoA [endoplasmic reticulum] + tridecylic acid [endoplasmic reticulum] | several | - | ACSL1 | -
(No5) | 0.00023148 prot_Q9ULC5 [extracellular] + pmet_HMR_2943 [endoplasmic reticulum] -> ATP [endoplasmic reticulum] + CoA [endoplasmic reticulum] + tridecylic acid [endoplasmic reticulum] | several | - | ACSL5 | -
(arm) | AMP + myristoyl-CoA + PPi -> pmet_HMR_2944 | endoplasmic reticulum | - | ACSL4 or ACSL3 or SLC27A2 or ACSL1 or ACSL5 | -
(No1) | 0.00023148 prot_O60488 [extracellular] + pmet_HMR_2944 [endoplasmic reticulum] -> ATP [endoplasmic reticulum] + CoA [endoplasmic reticulum] + myristic acid [endoplasmic reticulum] | several | - | ACSL4 | -
(reversible) (arm) | ATP + CoA + myristic acid -> pmet_HMR_2944_REV | endoplasmic reticulum | - | ACSL4 or ACSL3 or SLC27A2 or ACSL1 or ACSL5 | -
(reversible) (No1) | 0.0095785 prot_O60488 [extracellular] + pmet_HMR_2944_REV [endoplasmic reticulum] -> AMP [endoplasmic reticulum] + myristoyl-CoA [endoplasmic reticulum] + PPi [endoplasmic reticulum] | several | - | ACSL4 | -
(reversible) (No2) | 0.0095785 prot_O95573 [extracellular] + pmet_HMR_2944_REV [endoplasmic reticulum] -> AMP [endoplasmic reticulum] + myristoyl-CoA [endoplasmic reticulum] + PPi [endoplasmic reticulum] | several | - | ACSL3 | -
(reversible) (No3) | 0.0095785 prot_O14975 [extracellular] + pmet_HMR_2944_REV [endoplasmic reticulum] -> AMP [endoplasmic reticulum] + myristoyl-CoA [endoplasmic reticulum] + PPi [endoplasmic reticulum] | several | - | SLC27A2 | -
(reversible) (No4) | 0.0095785 prot_P33121 [extracellular] + pmet_HMR_2944_REV [endoplasmic reticulum] -> AMP [endoplasmic reticulum] + myristoyl-CoA [endoplasmic reticulum] + PPi [endoplasmic reticulum] | several | - | ACSL1 | -
(reversible) (No5) | 0.0095785 prot_Q9ULC5 [extracellular] + pmet_HMR_2944_REV [endoplasmic reticulum] -> AMP [endoplasmic reticulum] + myristoyl-CoA [endoplasmic reticulum] + PPi [endoplasmic reticulum] | several | - | ACSL5 | -
(No2) | 0.00023148 prot_O95573 [extracellular] + pmet_HMR_2944 [endoplasmic reticulum] -> ATP [endoplasmic reticulum] + CoA [endoplasmic reticulum] + myristic acid [endoplasmic reticulum] | several | - | ACSL3 | -
(No3) | 0.00023148 prot_O14975 [extracellular] + pmet_HMR_2944 [endoplasmic reticulum] -> ATP [endoplasmic reticulum] + CoA [endoplasmic reticulum] + myristic acid [endoplasmic reticulum] | several | - | SLC27A2 | -
(No4) | 0.00023148 prot_P33121 [extracellular] + pmet_HMR_2944 [endoplasmic reticulum] -> ATP [endoplasmic reticulum] + CoA [endoplasmic reticulum] + myristic acid [endoplasmic reticulum] | several | - | ACSL1 | -
(No5) | 0.00023148 prot_Q9ULC5 [extracellular] + pmet_HMR_2944 [endoplasmic reticulum] -> ATP [endoplasmic reticulum] + CoA [endoplasmic reticulum] + myristic acid [endoplasmic reticulum] | several | - | ACSL5 | -
(arm) | 5-tetradecenoyl-CoA + AMP + PPi -> pmet_HMR_2945 | endoplasmic reticulum | - | ACSL4 or ACSL3 or SLC27A2 or ACSL1 or ACSL5 | -
(No1) | 0.00023148 prot_O60488 [extracellular] + pmet_HMR_2945 [endoplasmic reticulum] -> ATP [endoplasmic reticulum] + CoA [endoplasmic reticulum] + physeteric acid [endoplasmic reticulum] | several | - | ACSL4 | -
(reversible) (arm) | ATP + CoA + physeteric acid -> pmet_HMR_2945_REV | endoplasmic reticulum | - | ACSL4 or ACSL3 or SLC27A2 or ACSL1 or ACSL5 | -
(reversible) (No1) | 0.0095785 prot_O60488 [extracellular] + pmet_HMR_2945_REV [endoplasmic reticulum] -> 5-tetradecenoyl-CoA [endoplasmic reticulum] + AMP [endoplasmic reticulum] + PPi [endoplasmic reticulum] | several | - | ACSL4 | -
(reversible) (No2) | 0.0095785 prot_O95573 [extracellular] + pmet_HMR_2945_REV [endoplasmic reticulum] -> 5-tetradecenoyl-CoA [endoplasmic reticulum] + AMP [endoplasmic reticulum] + PPi [endoplasmic reticulum] | several | - | ACSL3 | -
(reversible) (No3) | 0.0095785 prot_O14975 [extracellular] + pmet_HMR_2945_REV [endoplasmic reticulum] -> 5-tetradecenoyl-CoA [endoplasmic reticulum] + AMP [endoplasmic reticulum] + PPi [endoplasmic reticulum] | several | - | SLC27A2 | -
(reversible) (No4) | 0.0095785 prot_P33121 [extracellular] + pmet_HMR_2945_REV [endoplasmic reticulum] -> 5-tetradecenoyl-CoA [endoplasmic reticulum] + AMP [endoplasmic reticulum] + PPi [endoplasmic reticulum] | several | - | ACSL1 | -
(reversible) (No5) | 0.0095785 prot_Q9ULC5 [extracellular] + pmet_HMR_2945_REV [endoplasmic reticulum] -> 5-tetradecenoyl-CoA [endoplasmic reticulum] + AMP [endoplasmic reticulum] + PPi [endoplasmic reticulum] | several | - | ACSL5 | -
(No2) | 0.00023148 prot_O95573 [extracellular] + pmet_HMR_2945 [endoplasmic reticulum] -> ATP [endoplasmic reticulum] + CoA [endoplasmic reticulum] + physeteric acid [endoplasmic reticulum] | several | - | ACSL3 | -
(No3) | 0.00023148 prot_O14975 [extracellular] + pmet_HMR_2945 [endoplasmic reticulum] -> ATP [endoplasmic reticulum] + CoA [endoplasmic reticulum] + physeteric acid [endoplasmic reticulum] | several | - | SLC27A2 | -
(No4) | 0.00023148 prot_P33121 [extracellular] + pmet_HMR_2945 [endoplasmic reticulum] -> ATP [endoplasmic reticulum] + CoA [endoplasmic reticulum] + physeteric acid [endoplasmic reticulum] | several | - | ACSL1 | -
(No5) | 0.00023148 prot_Q9ULC5 [extracellular] + pmet_HMR_2945 [endoplasmic reticulum] -> ATP [endoplasmic reticulum] + CoA [endoplasmic reticulum] + physeteric acid [endoplasmic reticulum] | several | - | ACSL5 | -
(arm) | (9E)-tetradecenoic acid + ATP + CoA -> pmet_HMR_2946 | endoplasmic reticulum | - | ACSL4 or ACSL3 or SLC27A2 or ACSL1 or ACSL5 | -
(No1) | 0.0095785 prot_O60488 [extracellular] + pmet_HMR_2946 [endoplasmic reticulum] -> (9E)-tetradecenoyl-CoA [endoplasmic reticulum] + AMP [endoplasmic reticulum] + PPi [endoplasmic reticulum] | several | - | ACSL4 | -
(reversible) (arm) | (9E)-tetradecenoyl-CoA + AMP + PPi -> pmet_HMR_2946_REV | endoplasmic reticulum | - | ACSL4 or ACSL3 or SLC27A2 or ACSL1 or ACSL5 | -
(reversible) (No1) | 0.00023148 prot_O60488 [extracellular] + pmet_HMR_2946_REV [endoplasmic reticulum] -> (9E)-tetradecenoic acid [endoplasmic reticulum] + ATP [endoplasmic reticulum] + CoA [endoplasmic reticulum] | several | - | ACSL4 | -
(reversible) (No2) | 0.00023148 prot_O95573 [extracellular] + pmet_HMR_2946_REV [endoplasmic reticulum] -> (9E)-tetradecenoic acid [endoplasmic reticulum] + ATP [endoplasmic reticulum] + CoA [endoplasmic reticulum] | several | - | ACSL3 | -
(reversible) (No3) | 0.00023148 prot_O14975 [extracellular] + pmet_HMR_2946_REV [endoplasmic reticulum] -> (9E)-tetradecenoic acid [endoplasmic reticulum] + ATP [endoplasmic reticulum] + CoA [endoplasmic reticulum] | several | - | SLC27A2 | -
(reversible) (No4) | 0.00023148 prot_P33121 [extracellular] + pmet_HMR_2946_REV [endoplasmic reticulum] -> (9E)-tetradecenoic acid [endoplasmic reticulum] + ATP [endoplasmic reticulum] + CoA [endoplasmic reticulum] | several | - | ACSL1 | -
(reversible) (No5) | 0.00023148 prot_Q9ULC5 [extracellular] + pmet_HMR_2946_REV [endoplasmic reticulum] -> (9E)-tetradecenoic acid [endoplasmic reticulum] + ATP [endoplasmic reticulum] + CoA [endoplasmic reticulum] | several | - | ACSL5 | -
(No2) | 0.0095785 prot_O95573 [extracellular] + pmet_HMR_2946 [endoplasmic reticulum] -> (9E)-tetradecenoyl-CoA [endoplasmic reticulum] + AMP [endoplasmic reticulum] + PPi [endoplasmic reticulum] | several | - | ACSL3 | -
(No3) | 0.0095785 prot_O14975 [extracellular] + pmet_HMR_2946 [endoplasmic reticulum] -> (9E)-tetradecenoyl-CoA [endoplasmic reticulum] + AMP [endoplasmic reticulum] + PPi [endoplasmic reticulum] | several | - | SLC27A2 | -
(No4) | 0.0095785 prot_P33121 [extracellular] + pmet_HMR_2946 [endoplasmic reticulum] -> (9E)-tetradecenoyl-CoA [endoplasmic reticulum] + AMP [endoplasmic reticulum] + PPi [endoplasmic reticulum] | several | - | ACSL1 | -
(No5) | 0.0095785 prot_Q9ULC5 [extracellular] + pmet_HMR_2946 [endoplasmic reticulum] -> (9E)-tetradecenoyl-CoA [endoplasmic reticulum] + AMP [endoplasmic reticulum] + PPi [endoplasmic reticulum] | several | - | ACSL5 | -
(arm) | (7Z)-tetradecenoic acid + ATP + CoA -> pmet_HMR_2947 | endoplasmic reticulum | - | ACSL4 or ACSL3 or SLC27A2 or ACSL1 or ACSL5 | -
(No1) | 0.0095785 prot_O60488 [extracellular] + pmet_HMR_2947 [endoplasmic reticulum] -> (7Z)-tetradecenoyl-CoA [endoplasmic reticulum] + AMP [endoplasmic reticulum] + PPi [endoplasmic reticulum] | several | - | ACSL4 | -
(reversible) (arm) | (7Z)-tetradecenoyl-CoA + AMP + PPi -> pmet_HMR_2947_REV | endoplasmic reticulum | - | ACSL4 or ACSL3 or SLC27A2 or ACSL1 or ACSL5 | -
(reversible) (No1) | 0.00023148 prot_O60488 [extracellular] + pmet_HMR_2947_REV [endoplasmic reticulum] -> (7Z)-tetradecenoic acid [endoplasmic reticulum] + ATP [endoplasmic reticulum] + CoA [endoplasmic reticulum] | several | - | ACSL4 | -
(reversible) (No2) | 0.00023148 prot_O95573 [extracellular] + pmet_HMR_2947_REV [endoplasmic reticulum] -> (7Z)-tetradecenoic acid [endoplasmic reticulum] + ATP [endoplasmic reticulum] + CoA [endoplasmic reticulum] | several | - | ACSL3 | -
(reversible) (No3) | 0.00023148 prot_O14975 [extracellular] + pmet_HMR_2947_REV [endoplasmic reticulum] -> (7Z)-tetradecenoic acid [endoplasmic reticulum] + ATP [endoplasmic reticulum] + CoA [endoplasmic reticulum] | several | - | SLC27A2 | -
(reversible) (No4) | 0.00023148 prot_P33121 [extracellular] + pmet_HMR_2947_REV [endoplasmic reticulum] -> (7Z)-tetradecenoic acid [endoplasmic reticulum] + ATP [endoplasmic reticulum] + CoA [endoplasmic reticulum] | several | - | ACSL1 | -
(reversible) (No5) | 0.00023148 prot_Q9ULC5 [extracellular] + pmet_HMR_2947_REV [endoplasmic reticulum] -> (7Z)-tetradecenoic acid [endoplasmic reticulum] + ATP [endoplasmic reticulum] + CoA [endoplasmic reticulum] | several | - | ACSL5 | -
(No2) | 0.0095785 prot_O95573 [extracellular] + pmet_HMR_2947 [endoplasmic reticulum] -> (7Z)-tetradecenoyl-CoA [endoplasmic reticulum] + AMP [endoplasmic reticulum] + PPi [endoplasmic reticulum] | several | - | ACSL3 | -
(No3) | 0.0095785 prot_O14975 [extracellular] + pmet_HMR_2947 [endoplasmic reticulum] -> (7Z)-tetradecenoyl-CoA [endoplasmic reticulum] + AMP [endoplasmic reticulum] + PPi [endoplasmic reticulum] | several | - | SLC27A2 | -
(No4) | 0.0095785 prot_P33121 [extracellular] + pmet_HMR_2947 [endoplasmic reticulum] -> (7Z)-tetradecenoyl-CoA [endoplasmic reticulum] + AMP [endoplasmic reticulum] + PPi [endoplasmic reticulum] | several | - | ACSL1 | -
(No5) | 0.0095785 prot_Q9ULC5 [extracellular] + pmet_HMR_2947 [endoplasmic reticulum] -> (7Z)-tetradecenoyl-CoA [endoplasmic reticulum] + AMP [endoplasmic reticulum] + PPi [endoplasmic reticulum] | several | - | ACSL5 | -
(arm) | AMP + pentadecanoyl-CoA + PPi -> pmet_HMR_2948 | endoplasmic reticulum | - | ACSL4 or ACSL3 or SLC27A2 or ACSL1 or ACSL5 | -
(No1) | 0.00023148 prot_O60488 [extracellular] + pmet_HMR_2948 [endoplasmic reticulum] -> ATP [endoplasmic reticulum] + CoA [endoplasmic reticulum] + pentadecylic acid [endoplasmic reticulum] | several | - | ACSL4 | -
(reversible) (arm) | ATP + CoA + pentadecylic acid -> pmet_HMR_2948_REV | endoplasmic reticulum | - | ACSL4 or ACSL3 or SLC27A2 or ACSL1 or ACSL5 | -
(reversible) (No1) | 0.0095785 prot_O60488 [extracellular] + pmet_HMR_2948_REV [endoplasmic reticulum] -> AMP [endoplasmic reticulum] + pentadecanoyl-CoA [endoplasmic reticulum] + PPi [endoplasmic reticulum] | several | - | ACSL4 | -
(reversible) (No2) | 0.0095785 prot_O95573 [extracellular] + pmet_HMR_2948_REV [endoplasmic reticulum] -> AMP [endoplasmic reticulum] + pentadecanoyl-CoA [endoplasmic reticulum] + PPi [endoplasmic reticulum] | several | - | ACSL3 | -
(reversible) (No3) | 0.0095785 prot_O14975 [extracellular] + pmet_HMR_2948_REV [endoplasmic reticulum] -> AMP [endoplasmic reticulum] + pentadecanoyl-CoA [endoplasmic reticulum] + PPi [endoplasmic reticulum] | several | - | SLC27A2 | -
(reversible) (No4) | 0.0095785 prot_P33121 [extracellular] + pmet_HMR_2948_REV [endoplasmic reticulum] -> AMP [endoplasmic reticulum] + pentadecanoyl-CoA [endoplasmic reticulum] + PPi [endoplasmic reticulum] | several | - | ACSL1 | -
(reversible) (No5) | 0.0095785 prot_Q9ULC5 [extracellular] + pmet_HMR_2948_REV [endoplasmic reticulum] -> AMP [endoplasmic reticulum] + pentadecanoyl-CoA [endoplasmic reticulum] + PPi [endoplasmic reticulum] | several | - | ACSL5 | -
(No2) | 0.00023148 prot_O95573 [extracellular] + pmet_HMR_2948 [endoplasmic reticulum] -> ATP [endoplasmic reticulum] + CoA [endoplasmic reticulum] + pentadecylic acid [endoplasmic reticulum] | several | - | ACSL3 | -
(No3) | 0.00023148 prot_O14975 [extracellular] + pmet_HMR_2948 [endoplasmic reticulum] -> ATP [endoplasmic reticulum] + CoA [endoplasmic reticulum] + pentadecylic acid [endoplasmic reticulum] | several | - | SLC27A2 | -
(No4) | 0.00023148 prot_P33121 [extracellular] + pmet_HMR_2948 [endoplasmic reticulum] -> ATP [endoplasmic reticulum] + CoA [endoplasmic reticulum] + pentadecylic acid [endoplasmic reticulum] | several | - | ACSL1 | -
(No5) | 0.00023148 prot_Q9ULC5 [extracellular] + pmet_HMR_2948 [endoplasmic reticulum] -> ATP [endoplasmic reticulum] + CoA [endoplasmic reticulum] + pentadecylic acid [endoplasmic reticulum] | several | - | ACSL5 | -
(arm) | AMP + palmitoyl-CoA + PPi -> pmet_HMR_2949 | endoplasmic reticulum | - | ACSL4 or ACSL3 or SLC27A2 or ACSL1 or ACSL5 | -
(No1) | 0.00023148 prot_O60488 [extracellular] + pmet_HMR_2949 [endoplasmic reticulum] -> ATP [endoplasmic reticulum] + CoA [endoplasmic reticulum] + palmitate [endoplasmic reticulum] | several | - | ACSL4 | -
(reversible) (arm) | ATP + CoA + palmitate -> pmet_HMR_2949_REV | endoplasmic reticulum | - | ACSL4 or ACSL3 or SLC27A2 or ACSL1 or ACSL5 | -
(reversible) (No1) | 0.0095785 prot_O60488 [extracellular] + pmet_HMR_2949_REV [endoplasmic reticulum] -> AMP [endoplasmic reticulum] + palmitoyl-CoA [endoplasmic reticulum] + PPi [endoplasmic reticulum] | several | - | ACSL4 | -
(reversible) (No2) | 0.0095785 prot_O95573 [extracellular] + pmet_HMR_2949_REV [endoplasmic reticulum] -> AMP [endoplasmic reticulum] + palmitoyl-CoA [endoplasmic reticulum] + PPi [endoplasmic reticulum] | several | - | ACSL3 | -
(reversible) (No3) | 0.0095785 prot_O14975 [extracellular] + pmet_HMR_2949_REV [endoplasmic reticulum] -> AMP [endoplasmic reticulum] + palmitoyl-CoA [endoplasmic reticulum] + PPi [endoplasmic reticulum] | several | - | SLC27A2 | -
(reversible) (No4) | 0.0095785 prot_P33121 [extracellular] + pmet_HMR_2949_REV [endoplasmic reticulum] -> AMP [endoplasmic reticulum] + palmitoyl-CoA [endoplasmic reticulum] + PPi [endoplasmic reticulum] | several | - | ACSL1 | -
(reversible) (No5) | 0.0095785 prot_Q9ULC5 [extracellular] + pmet_HMR_2949_REV [endoplasmic reticulum] -> AMP [endoplasmic reticulum] + palmitoyl-CoA [endoplasmic reticulum] + PPi [endoplasmic reticulum] | several | - | ACSL5 | -
(No2) | 0.00023148 prot_O95573 [extracellular] + pmet_HMR_2949 [endoplasmic reticulum] -> ATP [endoplasmic reticulum] + CoA [endoplasmic reticulum] + palmitate [endoplasmic reticulum] | several | - | ACSL3 | -
(No3) | 0.00023148 prot_O14975 [extracellular] + pmet_HMR_2949 [endoplasmic reticulum] -> ATP [endoplasmic reticulum] + CoA [endoplasmic reticulum] + palmitate [endoplasmic reticulum] | several | - | SLC27A2 | -
(No4) | 0.00023148 prot_P33121 [extracellular] + pmet_HMR_2949 [endoplasmic reticulum] -> ATP [endoplasmic reticulum] + CoA [endoplasmic reticulum] + palmitate [endoplasmic reticulum] | several | - | ACSL1 | -
(No5) | 0.00023148 prot_Q9ULC5 [extracellular] + pmet_HMR_2949 [endoplasmic reticulum] -> ATP [endoplasmic reticulum] + CoA [endoplasmic reticulum] + palmitate [endoplasmic reticulum] | several | - | ACSL5 | -
(arm) | 7-hexadecenoyl-CoA + AMP + PPi -> pmet_HMR_2951 | endoplasmic reticulum | - | ACSL4 or ACSL3 or SLC27A2 or ACSL1 or ACSL5 | -
(No1) | 0.00023148 prot_O60488 [extracellular] + pmet_HMR_2951 [endoplasmic reticulum] -> 7-palmitoleic acid [endoplasmic reticulum] + ATP [endoplasmic reticulum] + CoA [endoplasmic reticulum] | several | - | ACSL4 | -
(reversible) (arm) | 7-palmitoleic acid + ATP + CoA -> pmet_HMR_2951_REV | endoplasmic reticulum | - | ACSL4 or ACSL3 or SLC27A2 or ACSL1 or ACSL5 | -
(reversible) (No1) | 0.0095785 prot_O60488 [extracellular] + pmet_HMR_2951_REV [endoplasmic reticulum] -> 7-hexadecenoyl-CoA [endoplasmic reticulum] + AMP [endoplasmic reticulum] + PPi [endoplasmic reticulum] | several | - | ACSL4 | -
(reversible) (No2) | 0.0095785 prot_O95573 [extracellular] + pmet_HMR_2951_REV [endoplasmic reticulum] -> 7-hexadecenoyl-CoA [endoplasmic reticulum] + AMP [endoplasmic reticulum] + PPi [endoplasmic reticulum] | several | - | ACSL3 | -
(reversible) (No3) | 0.0095785 prot_O14975 [extracellular] + pmet_HMR_2951_REV [endoplasmic reticulum] -> 7-hexadecenoyl-CoA [endoplasmic reticulum] + AMP [endoplasmic reticulum] + PPi [endoplasmic reticulum] | several | - | SLC27A2 | -
(reversible) (No4) | 0.0095785 prot_P33121 [extracellular] + pmet_HMR_2951_REV [endoplasmic reticulum] -> 7-hexadecenoyl-CoA [endoplasmic reticulum] + AMP [endoplasmic reticulum] + PPi [endoplasmic reticulum] | several | - | ACSL1 | -
(reversible) (No5) | 0.0095785 prot_Q9ULC5 [extracellular] + pmet_HMR_2951_REV [endoplasmic reticulum] -> 7-hexadecenoyl-CoA [endoplasmic reticulum] + AMP [endoplasmic reticulum] + PPi [endoplasmic reticulum] | several | - | ACSL5 | -
(No2) | 0.00023148 prot_O95573 [extracellular] + pmet_HMR_2951 [endoplasmic reticulum] -> 7-palmitoleic acid [endoplasmic reticulum] + ATP [endoplasmic reticulum] + CoA [endoplasmic reticulum] | several | - | ACSL3 | -
(No3) | 0.00023148 prot_O14975 [extracellular] + pmet_HMR_2951 [endoplasmic reticulum] -> 7-palmitoleic acid [endoplasmic reticulum] + ATP [endoplasmic reticulum] + CoA [endoplasmic reticulum] | several | - | SLC27A2 | -
(No4) | 0.00023148 prot_P33121 [extracellular] + pmet_HMR_2951 [endoplasmic reticulum] -> 7-palmitoleic acid [endoplasmic reticulum] + ATP [endoplasmic reticulum] + CoA [endoplasmic reticulum] | several | - | ACSL1 | -
(No5) | 0.00023148 prot_Q9ULC5 [extracellular] + pmet_HMR_2951 [endoplasmic reticulum] -> 7-palmitoleic acid [endoplasmic reticulum] + ATP [endoplasmic reticulum] + CoA [endoplasmic reticulum] | several | - | ACSL5 | -
(arm) | AMP + palmitoleoyl-CoA + PPi -> pmet_HMR_2952 | endoplasmic reticulum | - | ACSL4 or ACSL3 or SLC27A2 or ACSL1 or ACSL5 | -
(No1) | 0.00023148 prot_O60488 [extracellular] + pmet_HMR_2952 [endoplasmic reticulum] -> ATP [endoplasmic reticulum] + CoA [endoplasmic reticulum] + palmitolate [endoplasmic reticulum] | several | - | ACSL4 | -
(reversible) (arm) | ATP + CoA + palmitolate -> pmet_HMR_2952_REV | endoplasmic reticulum | - | ACSL4 or ACSL3 or SLC27A2 or ACSL1 or ACSL5 | -
(reversible) (No1) | 0.0095785 prot_O60488 [extracellular] + pmet_HMR_2952_REV [endoplasmic reticulum] -> AMP [endoplasmic reticulum] + palmitoleoyl-CoA [endoplasmic reticulum] + PPi [endoplasmic reticulum] | several | - | ACSL4 | -
(reversible) (No2) | 0.0095785 prot_O95573 [extracellular] + pmet_HMR_2952_REV [endoplasmic reticulum] -> AMP [endoplasmic reticulum] + palmitoleoyl-CoA [endoplasmic reticulum] + PPi [endoplasmic reticulum] | several | - | ACSL3 | -
(reversible) (No3) | 0.0095785 prot_O14975 [extracellular] + pmet_HMR_2952_REV [endoplasmic reticulum] -> AMP [endoplasmic reticulum] + palmitoleoyl-CoA [endoplasmic reticulum] + PPi [endoplasmic reticulum] | several | - | SLC27A2 | -
(reversible) (No4) | 0.0095785 prot_P33121 [extracellular] + pmet_HMR_2952_REV [endoplasmic reticulum] -> AMP [endoplasmic reticulum] + palmitoleoyl-CoA [endoplasmic reticulum] + PPi [endoplasmic reticulum] | several | - | ACSL1 | -
(reversible) (No5) | 0.0095785 prot_Q9ULC5 [extracellular] + pmet_HMR_2952_REV [endoplasmic reticulum] -> AMP [endoplasmic reticulum] + palmitoleoyl-CoA [endoplasmic reticulum] + PPi [endoplasmic reticulum] | several | - | ACSL5 | -
(No2) | 0.00023148 prot_O95573 [extracellular] + pmet_HMR_2952 [endoplasmic reticulum] -> ATP [endoplasmic reticulum] + CoA [endoplasmic reticulum] + palmitolate [endoplasmic reticulum] | several | - | ACSL3 | -
(No3) | 0.00023148 prot_O14975 [extracellular] + pmet_HMR_2952 [endoplasmic reticulum] -> ATP [endoplasmic reticulum] + CoA [endoplasmic reticulum] + palmitolate [endoplasmic reticulum] | several | - | SLC27A2 | -
(No4) | 0.00023148 prot_P33121 [extracellular] + pmet_HMR_2952 [endoplasmic reticulum] -> ATP [endoplasmic reticulum] + CoA [endoplasmic reticulum] + palmitolate [endoplasmic reticulum] | several | - | ACSL1 | -
(No5) | 0.00023148 prot_Q9ULC5 [extracellular] + pmet_HMR_2952 [endoplasmic reticulum] -> ATP [endoplasmic reticulum] + CoA [endoplasmic reticulum] + palmitolate [endoplasmic reticulum] | several | - | ACSL5 | -
(arm) | AMP + heptadecanoyl-CoA + PPi -> pmet_HMR_2954 | endoplasmic reticulum | - | ACSL4 or ACSL3 or SLC27A2 or ACSL1 or ACSL5 | -
(No1) | 0.00023148 prot_O60488 [extracellular] + pmet_HMR_2954 [endoplasmic reticulum] -> ATP [endoplasmic reticulum] + CoA [endoplasmic reticulum] + margaric acid [endoplasmic reticulum] | several | - | ACSL4 | -
(reversible) (arm) | ATP + CoA + margaric acid -> pmet_HMR_2954_REV | endoplasmic reticulum | - | ACSL4 or ACSL3 or SLC27A2 or ACSL1 or ACSL5 | -
(reversible) (No1) | 0.0095785 prot_O60488 [extracellular] + pmet_HMR_2954_REV [endoplasmic reticulum] -> AMP [endoplasmic reticulum] + heptadecanoyl-CoA [endoplasmic reticulum] + PPi [endoplasmic reticulum] | several | - | ACSL4 | -
(reversible) (No2) | 0.0095785 prot_O95573 [extracellular] + pmet_HMR_2954_REV [endoplasmic reticulum] -> AMP [endoplasmic reticulum] + heptadecanoyl-CoA [endoplasmic reticulum] + PPi [endoplasmic reticulum] | several | - | ACSL3 | -
(reversible) (No3) | 0.0095785 prot_O14975 [extracellular] + pmet_HMR_2954_REV [endoplasmic reticulum] -> AMP [endoplasmic reticulum] + heptadecanoyl-CoA [endoplasmic reticulum] + PPi [endoplasmic reticulum] | several | - | SLC27A2 | -
(reversible) (No4) | 0.0095785 prot_P33121 [extracellular] + pmet_HMR_2954_REV [endoplasmic reticulum] -> AMP [endoplasmic reticulum] + heptadecanoyl-CoA [endoplasmic reticulum] + PPi [endoplasmic reticulum] | several | - | ACSL1 | -
(reversible) (No5) | 0.0095785 prot_Q9ULC5 [extracellular] + pmet_HMR_2954_REV [endoplasmic reticulum] -> AMP [endoplasmic reticulum] + heptadecanoyl-CoA [endoplasmic reticulum] + PPi [endoplasmic reticulum] | several | - | ACSL5 | -
(No2) | 0.00023148 prot_O95573 [extracellular] + pmet_HMR_2954 [endoplasmic reticulum] -> ATP [endoplasmic reticulum] + CoA [endoplasmic reticulum] + margaric acid [endoplasmic reticulum] | several | - | ACSL3 | -
(No3) | 0.00023148 prot_O14975 [extracellular] + pmet_HMR_2954 [endoplasmic reticulum] -> ATP [endoplasmic reticulum] + CoA [endoplasmic reticulum] + margaric acid [endoplasmic reticulum] | several | - | SLC27A2 | -
(No4) | 0.00023148 prot_P33121 [extracellular] + pmet_HMR_2954 [endoplasmic reticulum] -> ATP [endoplasmic reticulum] + CoA [endoplasmic reticulum] + margaric acid [endoplasmic reticulum] | several | - | ACSL1 | -
(No5) | 0.00023148 prot_Q9ULC5 [extracellular] + pmet_HMR_2954 [endoplasmic reticulum] -> ATP [endoplasmic reticulum] + CoA [endoplasmic reticulum] + margaric acid [endoplasmic reticulum] | several | - | ACSL5 | -
(arm) | (10Z)-heptadecenoic acid + ATP + CoA -> pmet_HMR_2955 | endoplasmic reticulum | - | ACSL4 or ACSL3 or SLC27A2 or ACSL1 or ACSL5 | -
(No1) | 0.0095785 prot_O60488 [extracellular] + pmet_HMR_2955 [endoplasmic reticulum] -> (10Z)-heptadecenoyl-CoA [endoplasmic reticulum] + AMP [endoplasmic reticulum] + PPi [endoplasmic reticulum] | several | - | ACSL4 | -
(reversible) (arm) | (10Z)-heptadecenoyl-CoA + AMP + PPi -> pmet_HMR_2955_REV | endoplasmic reticulum | - | ACSL4 or ACSL3 or SLC27A2 or ACSL1 or ACSL5 | -
(reversible) (No1) | 0.00023148 prot_O60488 [extracellular] + pmet_HMR_2955_REV [endoplasmic reticulum] -> (10Z)-heptadecenoic acid [endoplasmic reticulum] + ATP [endoplasmic reticulum] + CoA [endoplasmic reticulum] | several | - | ACSL4 | -
(reversible) (No2) | 0.00023148 prot_O95573 [extracellular] + pmet_HMR_2955_REV [endoplasmic reticulum] -> (10Z)-heptadecenoic acid [endoplasmic reticulum] + ATP [endoplasmic reticulum] + CoA [endoplasmic reticulum] | several | - | ACSL3 | -
(reversible) (No3) | 0.00023148 prot_O14975 [extracellular] + pmet_HMR_2955_REV [endoplasmic reticulum] -> (10Z)-heptadecenoic acid [endoplasmic reticulum] + ATP [endoplasmic reticulum] + CoA [endoplasmic reticulum] | several | - | SLC27A2 | -
(reversible) (No4) | 0.00023148 prot_P33121 [extracellular] + pmet_HMR_2955_REV [endoplasmic reticulum] -> (10Z)-heptadecenoic acid [endoplasmic reticulum] + ATP [endoplasmic reticulum] + CoA [endoplasmic reticulum] | several | - | ACSL1 | -
(reversible) (No5) | 0.00023148 prot_Q9ULC5 [extracellular] + pmet_HMR_2955_REV [endoplasmic reticulum] -> (10Z)-heptadecenoic acid [endoplasmic reticulum] + ATP [endoplasmic reticulum] + CoA [endoplasmic reticulum] | several | - | ACSL5 | -
(No2) | 0.0095785 prot_O95573 [extracellular] + pmet_HMR_2955 [endoplasmic reticulum] -> (10Z)-heptadecenoyl-CoA [endoplasmic reticulum] + AMP [endoplasmic reticulum] + PPi [endoplasmic reticulum] | several | - | ACSL3 | -
(No3) | 0.0095785 prot_O14975 [extracellular] + pmet_HMR_2955 [endoplasmic reticulum] -> (10Z)-heptadecenoyl-CoA [endoplasmic reticulum] + AMP [endoplasmic reticulum] + PPi [endoplasmic reticulum] | several | - | SLC27A2 | -
(No4) | 0.0095785 prot_P33121 [extracellular] + pmet_HMR_2955 [endoplasmic reticulum] -> (10Z)-heptadecenoyl-CoA [endoplasmic reticulum] + AMP [endoplasmic reticulum] + PPi [endoplasmic reticulum] | several | - | ACSL1 | -
(No5) | 0.0095785 prot_Q9ULC5 [extracellular] + pmet_HMR_2955 [endoplasmic reticulum] -> (10Z)-heptadecenoyl-CoA [endoplasmic reticulum] + AMP [endoplasmic reticulum] + PPi [endoplasmic reticulum] | several | - | ACSL5 | -
(arm) | 9-heptadecenoyl-CoA + AMP + PPi -> pmet_HMR_2956 | endoplasmic reticulum | - | ACSL4 or ACSL3 or SLC27A2 or ACSL1 or ACSL5 | -
(No1) | 0.00023148 prot_O60488 [extracellular] + pmet_HMR_2956 [endoplasmic reticulum] -> 9-heptadecylenic acid [endoplasmic reticulum] + ATP [endoplasmic reticulum] + CoA [endoplasmic reticulum] | several | - | ACSL4 | -
(reversible) (arm) | 9-heptadecylenic acid + ATP + CoA -> pmet_HMR_2956_REV | endoplasmic reticulum | - | ACSL4 or ACSL3 or SLC27A2 or ACSL1 or ACSL5 | -
(reversible) (No1) | 0.0095785 prot_O60488 [extracellular] + pmet_HMR_2956_REV [endoplasmic reticulum] -> 9-heptadecenoyl-CoA [endoplasmic reticulum] + AMP [endoplasmic reticulum] + PPi [endoplasmic reticulum] | several | - | ACSL4 | -
(reversible) (No2) | 0.0095785 prot_O95573 [extracellular] + pmet_HMR_2956_REV [endoplasmic reticulum] -> 9-heptadecenoyl-CoA [endoplasmic reticulum] + AMP [endoplasmic reticulum] + PPi [endoplasmic reticulum] | several | - | ACSL3 | -
(reversible) (No3) | 0.0095785 prot_O14975 [extracellular] + pmet_HMR_2956_REV [endoplasmic reticulum] -> 9-heptadecenoyl-CoA [endoplasmic reticulum] + AMP [endoplasmic reticulum] + PPi [endoplasmic reticulum] | several | - | SLC27A2 | -
(reversible) (No4) | 0.0095785 prot_P33121 [extracellular] + pmet_HMR_2956_REV [endoplasmic reticulum] -> 9-heptadecenoyl-CoA [endoplasmic reticulum] + AMP [endoplasmic reticulum] + PPi [endoplasmic reticulum] | several | - | ACSL1 | -
(reversible) (No5) | 0.0095785 prot_Q9ULC5 [extracellular] + pmet_HMR_2956_REV [endoplasmic reticulum] -> 9-heptadecenoyl-CoA [endoplasmic reticulum] + AMP [endoplasmic reticulum] + PPi [endoplasmic reticulum] | several | - | ACSL5 | -
(No2) | 0.00023148 prot_O95573 [extracellular] + pmet_HMR_2956 [endoplasmic reticulum] -> 9-heptadecylenic acid [endoplasmic reticulum] + ATP [endoplasmic reticulum] + CoA [endoplasmic reticulum] | several | - | ACSL3 | -
(No3) | 0.00023148 prot_O14975 [extracellular] + pmet_HMR_2956 [endoplasmic reticulum] -> 9-heptadecylenic acid [endoplasmic reticulum] + ATP [endoplasmic reticulum] + CoA [endoplasmic reticulum] | several | - | SLC27A2 | -
(No4) | 0.00023148 prot_P33121 [extracellular] + pmet_HMR_2956 [endoplasmic reticulum] -> 9-heptadecylenic acid [endoplasmic reticulum] + ATP [endoplasmic reticulum] + CoA [endoplasmic reticulum] | several | - | ACSL1 | -
(No5) | 0.00023148 prot_Q9ULC5 [extracellular] + pmet_HMR_2956 [endoplasmic reticulum] -> 9-heptadecylenic acid [endoplasmic reticulum] + ATP [endoplasmic reticulum] + CoA [endoplasmic reticulum] | several | - | ACSL5 | -
(arm) | AMP + PPi + stearoyl-CoA -> pmet_HMR_2957 | endoplasmic reticulum | - | ACSL4 or ACOT2 or ACSL3 or SLC27A2 or ACSL1 or ACOT4 or ACSL5 | -
(No1) | 0.00023148 prot_O60488 [extracellular] + pmet_HMR_2957 [endoplasmic reticulum] -> ATP [endoplasmic reticulum] + CoA [endoplasmic reticulum] + stearate [endoplasmic reticulum] | several | - | ACSL4 | -
(reversible) (arm) | ATP + CoA + stearate -> pmet_HMR_2957_REV | endoplasmic reticulum | - | ACSL4 or ACOT2 or ACSL3 or SLC27A2 or ACSL1 or ACOT4 or ACSL5 | -
(reversible) (No1) | 0.0095785 prot_O60488 [extracellular] + pmet_HMR_2957_REV [endoplasmic reticulum] -> AMP [endoplasmic reticulum] + PPi [endoplasmic reticulum] + stearoyl-CoA [endoplasmic reticulum] | several | - | ACSL4 | -
(reversible) (No2) | 8.4175e-07 prot_P49753 [extracellular] + pmet_HMR_2957_REV [endoplasmic reticulum] -> AMP [endoplasmic reticulum] + PPi [endoplasmic reticulum] + stearoyl-CoA [endoplasmic reticulum] | several | - | ACOT2 | -
(reversible) (No3) | 0.0095785 prot_O95573 [extracellular] + pmet_HMR_2957_REV [endoplasmic reticulum] -> AMP [endoplasmic reticulum] + PPi [endoplasmic reticulum] + stearoyl-CoA [endoplasmic reticulum] | several | - | ACSL3 | -